Peptidoglycan biosynthesis in Leptothrix cholodnii SP-6
Subsystem of KBase model GCF_000019785.1, a genome-scale metabolic model of Leptothrix cholodnii SP-6. It holds 7 reactions and 5 genes.
The model file names no subsystems; reactions are grouped by the subsystem or pathway that their identifiers have in BiGG, VMH, KEGG or MetaCyc, so a group may be only a fragment of its pathway.

- H2O + Bactoprenyl diphosphate -> Phosphate + 2 H+ + Undecaprenylphosphate in the cytosol. Undecaprenyl-diphosphate phosphohydrolase (EC 3.6.1.27), encoded by LCHO_RS09575.
- Undecaprenylphosphate + UDPMurAc(oyl-L-Ala-D-gamma-Glu-L-Lys-D-Ala-D-Ala) <-> UMP + MurAc(oyl-L-Ala-D-gamma-Glu-L-Lys-D-Ala-D-Ala)-diphospho- undecaprenol in the cytosol. UDPMurAc(oyl-L-Ala-D-gamma-Glu-L-Lys-D-Ala-D-Ala):undecaprenyl-phosphate phospho-N-acetylmuramoyl-pentapeptide-transferase (EC 2.7.8.13), encoded by LCHO_RS02615.
- Undecaprenylphosphate + UDP-N-acetylmuramoyl-L-alanyl-D-glutamyl-6-carboxy-L-lysyl-D-alanyl- D-alanine <-> UMP + Undecaprenyl-diphospho-N-acetylmuramoyl-L-alanyl-D-glutamyl-meso-2-6-diaminopimeloyl-D-alanyl-D-alanine in the cytosol. UDP-N-acetylmuramoyl-L-alanyl-gamma-D-glutamyl-meso-2,6-diaminopimeloyl-D-alanyl-D-alanine:undecaprenyl-phosphate phospho-N-acetylmuramoyl-pentapeptide-transferase (EC 2.7.8.13), encoded by LCHO_RS02615.
- UDP-N-acetylglucosamine + Undecaprenyl-diphospho-N-acetylmuramoyl-L-alanyl-D-glutamyl-meso-2-6-diaminopimeloyl-D-alanyl-D-alanine <-> UDP + Undecaprenyl-diphospho-N-acetylmuramoyl--N-acetylglucosamine-L-ala-D-glu-meso-2-6-diaminopimeloyl-D-ala-D-ala in the cytosol. UDP-N-acetyl-D-glucosamine:undecaprenyl-diphospho-N-acetylmuramoyl-L-alanyl-gamma-D-glutamyl-meso-2,6-diaminopimeloyl-D-alanyl-D-alanine 4-beta-N-acetylglucosaminlytransferase (EC 2.4.1.227), encoded by LCHO_RS02630.
- ATP + NH3 + Undecaprenyl-diphospho-N-acetylmuramoyl--N-acetylglucosamine-L-ala-D-glu-meso-2-6-diaminopimeloyl-D-ala-D-ala -> ADP + Phosphate + H+ + Undecaprenyl-diphospho-N-acetylmuramoyl-(N-acetylglucosamine)-L-alanyl-D-glutaminyl-meso-2,6-diaminopimeloyl-D-alanyl-D-alanine in the cytosol. Undecaprenyl-diphospho-N-acetylmuramoyl-(N-acetylglucosamine)- (EC 6.3.1.2), encoded by LCHO_RS00830 and LCHO_RS17825.
- UDP-N-acetylglucosamine + MurAc(oyl-L-Ala-D-gamma-Glu-L-Lys-D-Ala-D-Ala)-diphospho- undecaprenol <-> UDP + Undecaprenyl-diphospho-N-acetylmuramoyl-(N-acetylglucosamine)-L-alanyl-gamma-D-glutamyl-L-lysyl-D-alanyl-D-alanine in the cytosol. UDP-N-acetyl-D-glucosamine:N-acetyl-alpha-D-muramyl(oyl-L-Ala-gamma-D-Glu-L-Lys-D-Ala-D-Ala)-diphosphoundecaprenol 4-beta-N-acetylglucosaminlytransferase (EC 2.4.1.227), encoded by LCHO_RS02630.
- ATP + NH3 + Undecaprenyl-diphospho-N-acetylmuramoyl-(N-acetylglucosamine)-L-alanyl-gamma-D-glutamyl-L-lysyl-D-alanyl-D-alanine -> ADP + Phosphate + H+ + Undecaprenyl-diphospho-N-acetylmuramoyl-(N-acetylglucosamine)-L-alanyl-D-isoglutaminyl-L-lysyl-D-alanyl-D-alanine in the cytosol. Undecaprenyl-diphospho-N-acetylmuramoyl-(N-acetylglucosamine)-L-alanyl-gamma-D-glutamyl-L-lysyl-D-alanyl-D-alanine:ammonia ligase (ADP-forming) (EC 6.3.5.-), encoded by LCHO_RS00830 and LCHO_RS17825.

Genes: LCHO_RS02630, LCHO_RS02615, LCHO_RS00830, LCHO_RS17825, LCHO_RS09575